Cardiolipin Biosynthesis CL(18:2(9Z,12Z)/20:3(11Z,14Z,17Z)/20:4(5Z,8Z,11Z,14Z)/22:5(7Z,10Z,13Z,16Z,19Z)) (PW338161)

Organism: Mus musculus
Category: Metabolic
Propagated by homology from PW249924

Reactions among these elements:
1. Dihydroxyacetone phosphate + NADH => Glycerol 3-phosphate + NAD; enzyme: Glycerol-3-phosphate dehydrogenase [NAD(+)], cytoplasmic (Gpd1)
2. Linoleoyl-CoA + Glycerol 3-phosphate => Coenzyme A + LysoPA(18:2(9Z,12Z)/0:0); enzyme: Glycerol-3-phosphate acyltransferase (Gpam), glycerol-3-phosphate acyltransferase

Proteins:
Glycerol-3-phosphate dehydrogenase [NAD(+)], cytoplasmic (Gpd1, P13707); Glycerol-3-phosphate dehydrogenase [NAD(+)], cytoplasmic (Gpd1, Q5DTS5); 1-Acyl-sn-glycerol-3-phosphate acyltransferase epsilon (Agpat5, Q9D1E8); 1-acyl-sn-glycerol-3-phosphate acyltransferase epsilon (Agpat5, Q8CGN6); Phosphatidate cytidylyltransferase 2 (Cds2, Q99L43); Phosphatidate cytidylyltransferase 2 (Cds2, Q6NSU1); CDP-diacylglycerol--glycerol-3-phosphate 3-phosphatidyltransferase, mitochondrial (Pgs1, Q8BHF7); CDP-diacylglycerol--glycerol-3-phosphate 3-phosphatidyltransferase, mitochondrial (Pgs1, Q8R4R7); Phosphatidylglycerophosphatase and protein-tyrosine phosphatase 1 (Ptpmt1, Q66GT5); Phosphatidylglycerophosphatase and protein-tyrosine phosphatase 1 (Ptpmt1, Q9D622); Glycerol-3-phosphate acyltransferase; Cardiolipin synthase

Genes in the diagram:
Gpam, Crls1

Metabolites:
CDP-DG(20:4(5Z,8Z,11Z,14Z)/22:5(7Z,10Z,13Z,16Z,19Z)); Coenzyme A; Cytidine monophosphate; Cytidine triphosphate; Dihydroxyacetone phosphate; Eicosatrienoyl-CoA; Glycerol 3-phosphate; Hydrogen Ion; Linoleoyl-CoA; LysoPA(18:2(9Z,12Z)/0:0); NAD; NADH; PG(16:0/16:0); Phosphate; Pyrophosphate; Water

Summary:
Cardiolipin (CL) is an important component of the inner mitochondrial membrane where it constitutes about 20% of the total lipid composition. It is essential for the optimal function of numerous enzymes that are involved in mitochondrial energy metabolism (Wikipedia). Cardiolipin biosynthesis occurs mainly in the mitochondria, but there also exists an alternative synthesis route for CDP-diacylglycerol that takes place in the endoplasmic reticulum. This second route may supplement this pathway. All membrane-localized enzymes are coloured dark green in the image. First, dihydroxyacetone phosphate (or glycerone phosphate) from glycolysis is used by the cytosolic enzyme glycerol-3-phosphate dehydrogenase [NAD(+)] to synthesize sn-glycerol 3-phosphate. Second, the mitochondrial outer membrane enzyme glycerol-3-phosphate acyltransferase esterifies an acyl-group to the sn-1 position of sn-glycerol 3-phosphate to form 1-acyl-sn-glycerol 3-phosphate (lysophosphatidic acid or LPA). Third, the enzyme 1-acyl-sn-glycerol-3-phosphate acyltransferase converts LPA into phosphatidic acid (PA or 1,2-diacyl-sn-glycerol 3-phosphate) by esterifying an acyl-group to the sn-2 position of the glycerol backbone. PA is then transferred to the inner mitochondrial membrane to continue cardiolipin synthesis. Fourth, magnesium-dependent phosphatidate cytidylyltransferase catalyzes the conversion of PA into CDP-diacylglycerol. Fifth, CDP-diacylglycerol--glycerol-3-phosphate 3-phosphatidyltransferase synthesizes phosphatidylglycerophosphate (PGP). Sixth, phosphatidylglycerophosphatase and protein-tyrosine phosphatase dephosphorylates PGP to form phosphatidylglycerol (PG). Last, cardiolipin synthase catalyzes the synthesis of cardiolipin by transferring a phosphatidyl group from a second CDP-diacylglycerol to PG. It requires a divalent metal cation cofactor.